Pathway: Degradation of aromatic compounds - 'Nostoc azollae' 0708
KEGG pathway naz01220
Organism: 'Nostoc azollae' 0708 (Prokaryotes > Bacteria > Cyanobacteriota > Trichormus)
Projected from a reference pathway through KEGG orthologs, so not all of it need apply to this organism.
Only part of this genome's gene assignments is listed here.
Class: Pathway map

[Reactions]
- Phenol => 4-Hydroxybenzoate. 4-Hydroxybenzoate <=> Phenol + CO2 (R01238, EC 4.1.1.61). Catalysed by flavin prenyltransferase: Aazo_1801.
- 1-Hydroxymethylnaphthalene => 1-Naphthaldehyde. 1-Hydroxymethylnaphthalene + NAD+ <=> 1-Naphthaldehyde + NADH + H+ (R06917, EC 1.1.1.1). Catalysed by S-(hydroxymethyl)glutathione dehydrogenase / alcohol dehydrogenase: Aazo_4639.
- (2-Naphthyl)methanol => 2-Naphthaldehyde. (2-Naphthyl)methanol + NAD+ <=> 2-Naphthaldehyde + NADH + H+ (R06927, EC 1.1.1.1). Catalysed by S-(hydroxymethyl)glutathione dehydrogenase / alcohol dehydrogenase: Aazo_4639.
